One subsystem of CP026386 (sDiegoMart/coralme), a genome-scale metabolic model of an organism or community that the file does not name: 9 reactions and 13 genes.
The model file names no subsystems; reactions are grouped by the subsystem or pathway that their identifiers have in BiGG, VMH, KEGG or MetaCyc, so a group may be only a fragment of its pathway.

reaction | equation | compartment | EC | gene rule | PMID
Alanine racemase | L-Alanine <=> D-Alanine | cytosol | 5.1.1.1 | G_PA14_69990 [C3F42_16510] | -
D-Amino acid dehydrogenase | H2O + FAD + D-Alanine => Ammonium + Pyruvate + FADH2 | cytosol | 1.4.99.1, 1.4.99.- | G_PA14_67150 [C3F42_07375] or G_PA14_70040 [C3F42_16515] | -
L-alanine transaminase | 2-Oxoglutarate + L-Alanine <=> L-Glutamate + Pyruvate | cytosol | 2.6.1.2, 2.6.1.-, 2.6.1.66 | G_PA14_27500 [C3F42_08080] or G_PA14_62400 [C3F42_12275] | -
Aspartate transaminase | 2-Oxoglutarate + L-Aspartate <=> L-Glutamate + Oxaloacetate | cytosol | 2.6.1.1, 2.6.1.57, 2.6.1.84 | G_PA14_65770 [C3F42_02485] or G_PA14_23500 [C3F42_25690] or G_PA14_62480 [C3F42_21275] | -
L-asparaginase | H2O + L-Asparagine => Ammonium + L-Aspartate | periplasm | 3.5.1.1, 3.5.1.38, 3.5.5.4 | G_PA14_46970 [C3F42_28155] | -
L-asparaginase | H2O + L-Asparagine => Ammonium + L-Aspartate | cytosol | 3.5.1.1, 3.5.1.38, 3.5.5.4 | G_PA14_35440 [C3F42_14430] | -
Asparagine synthase (glutamine-hydrolysing) | ATP + H2O + L-Aspartate + L-Glutamine => L-Glutamate + H+ + AMP + Diphosphate + L-Asparagine | cytosol | 6.3.5.4 | G_PA14_19370 [C3F42_24890] | -
L-aspartate oxidase | H2O + O2 + L-Aspartate => Hydrogen peroxide + Ammonium + Oxaloacetate | cytosol | 1.4.3.16, 1.4.3.2 | G_PA14_54450 [C3F42_10470] | -
L-aspartase | L-Aspartate => Ammonium + Fumarate | cytosol | 4.3.1.1 | G_PA14_71650 [C3F42_17740] | -

Subsystem: Alanine and Aspartate Metabolism